A KEGG organism pathway
Organism: Halothiobacillus neapolitanus (Prokaryotes > Bacteria > other Gammaproteobacteria > Halothiobacillus)
The steps and any description are KEGG's general ones. This genome's genes are matched to them by orthology.

Reaction sequence 1 (genes listed for only part of it)
1. CO2 + D-Ribulose 1,5-bisphosphate <=> 3-Phospho-D-glycerate. D-Ribulose 1,5-bisphosphate + CO2 + H2O <=> 2 3-Phospho-D-glycerate (R00024, EC 4.1.1.39). Catalysed by ribulose-bisphosphate carboxylase large chain: Hneap_0922, Hneap_1095; ribulose-bisphosphate carboxylase small chain: Hneap_0921.
2. 3-Phospho-D-glycerate <=> 3-Phospho-D-glyceroyl phosphate. ATP + 3-Phospho-D-glycerate <=> ADP + 3-Phospho-D-glyceroyl phosphate (R01512, EC 2.7.2.3). Catalysed by phosphoglycerate kinase: Hneap_0407.
3. 3-Phospho-D-glyceroyl phosphate <=> D-Glyceraldehyde 3-phosphate. D-Glyceraldehyde 3-phosphate + Orthophosphate + NAD+ <=> 3-Phospho-D-glyceroyl phosphate + NADH + H+ (R01061, EC 1.2.1.12). Catalysed by glyceraldehyde 3-phosphate dehydrogenase (phosphorylating): Hneap_0408.
4. D-Glyceraldehyde 3-phosphate <=> Glycerone phosphate (R01015, EC 5.3.1.1). Catalysed by triosephosphate isomerase (TIM): Hneap_1966.
5. D-Glyceraldehyde 3-phosphate + Glycerone phosphate <=> D-Fructose 1,6-bisphosphate. D-Fructose 1,6-bisphosphate <=> Glycerone phosphate + D-Glyceraldehyde 3-phosphate (R01068, EC 4.1.2.13). Catalysed by fructose-bisphosphate aldolase, class II: Hneap_0405.
6. D-Fructose 1,6-bisphosphate <=> D-Fructose 6-phosphate. D-Fructose 1,6-bisphosphate + H2O <=> D-Fructose 6-phosphate + Orthophosphate (R00762, EC 3.1.3.11). Catalysed by fructose-1,6-bisphosphatase I: Hneap_1859.
7. D-Fructose 6-phosphate + D-Glyceraldehyde 3-phosphate <=> D-Erythrose 4-phosphate + D-Xylulose 5-phosphate (R01067, EC 2.2.1.1). Catalysed by transketolase: Hneap_0409.
8. D-Erythrose 4-phosphate + Glycerone phosphate <=> Sedoheptulose 1,7-bisphosphate. Sedoheptulose 1,7-bisphosphate <=> Glycerone phosphate + D-Erythrose 4-phosphate (R01829, EC 4.1.2.13). Catalysed by fructose-bisphosphate aldolase, class II: Hneap_0405.
9. From the product of step 7: D-Erythrose 4-phosphate + D-Fructose 6-phosphate <=> Sedoheptulose 7-phosphate + D-Glyceraldehyde 3-phosphate. Sedoheptulose 7-phosphate + D-Glyceraldehyde 3-phosphate <=> D-Erythrose 4-phosphate + D-Fructose 6-phosphate (R08575, EC 2.2.1.2). Catalysed by transaldolase: Hneap_0170.
10. From the product of step 8: Sedoheptulose 1,7-bisphosphate <=> Sedoheptulose 7-phosphate. Reaction R01845. No gene is listed for this step.
11. Sedoheptulose 7-phosphate + D-Glyceraldehyde 3-phosphate <=> D-Ribose 5-phosphate + D-Xylulose 5-phosphate (R01641, EC 2.2.1.1). Catalysed by transketolase: Hneap_0409.
12. D-Ribose 5-phosphate <=> D-Ribulose 5-phosphate (R01056, EC 5.3.1.6). Catalysed by ribose 5-phosphate isomerase A: Hneap_0695.
13. From the product of step 11: D-Xylulose 5-phosphate <=> D-Ribulose 5-phosphate. D-Ribulose 5-phosphate <=> D-Xylulose 5-phosphate (R01529, EC 5.1.3.1). Catalysed by ribulose-phosphate 3-epimerase: Hneap_2112.
14. D-Ribulose 5-phosphate <=> D-Ribulose 1,5-bisphosphate. ATP + D-Ribulose 5-phosphate <=> ADP + D-Ribulose 1,5-bisphosphate (R01523, EC 2.7.1.19). Catalysed by phosphoribulokinase: Hneap_0561.

Reaction sequence 2
1. beta-D-Glucose 6-phosphate <=> D-Glucono-1,5-lactone 6-phosphate. beta-D-Glucose 6-phosphate + NADP+ <=> D-Glucono-1,5-lactone 6-phosphate + NADPH + H+ (R02736, EC 1.1.1.363, 1.1.1.49). Catalysed by glucose-6-phosphate 1-dehydrogenase: Hneap_0996. Alternatively: beta-D-Glucose 6-phosphate + NAD+ <=> D-Glucono-1,5-lactone 6-phosphate + NADH + H+ (R10907, EC 1.1.1.363). Catalysed by glucose-6-phosphate 1-dehydrogenase: Hneap_0996.
2. D-Glucono-1,5-lactone 6-phosphate <=> 6-Phospho-D-gluconate. D-Glucono-1,5-lactone 6-phosphate + H2O <=> 6-Phospho-D-gluconate (R02035, EC 3.1.1.31). Catalysed by 6-phosphogluconolactonase: Hneap_1278.
3. 6-Phospho-D-gluconate <=> D-Ribulose 5-phosphate. 6-Phospho-D-gluconate + NADP+ <=> D-Ribulose 5-phosphate + CO2 + NADPH + H+ (R01528, EC 1.1.1.44). Catalysed by 6-phosphogluconate dehydrogenase: Hneap_0997. Alternatively: 6-Phospho-D-gluconate + NAD+ <=> D-Ribulose 5-phosphate + CO2 + NADH + H+ (R10221, EC 1.1.1.343). Catalysed by 6-phosphogluconate dehydrogenase: Hneap_0997.
4. D-Ribulose 5-phosphate <=> D-Xylulose 5-phosphate. Reaction R01529 (Hneap_2112), as in step 13 of reaction sequence 1.
5. From the product of step 3: D-Ribulose 5-phosphate <=> D-Ribose 5-phosphate. Reaction R01056 (Hneap_0695), as in step 12 of reaction sequence 1.
6. D-Ribose 5-phosphate + D-Xylulose 5-phosphate <=> Sedoheptulose 7-phosphate + D-Glyceraldehyde 3-phosphate. Reaction R01641 (Hneap_0409), as in step 11 of reaction sequence 1.
7. Sedoheptulose 7-phosphate + D-Glyceraldehyde 3-phosphate <=> D-Erythrose 4-phosphate + D-Fructose 6-phosphate. Reaction R08575 (Hneap_0170), as in step 9 of reaction sequence 1.
8. D-Erythrose 4-phosphate + D-Xylulose 5-phosphate <=> D-Fructose 6-phosphate + D-Glyceraldehyde 3-phosphate. Reaction R01067 (Hneap_0409), as in step 7 of reaction sequence 1.
9. D-Fructose 6-phosphate <=> alpha-D-Glucose 6-phosphate. alpha-D-Glucose 6-phosphate <=> D-Fructose 6-phosphate (R13199, EC 5.3.1.9). Catalysed by glucose-6-phosphate isomerase: Hneap_0995.
10. alpha-D-Glucose 6-phosphate <=> beta-D-Glucose 6-phosphate (R02739, EC 5.1.3.15, 5.3.1.9). Catalysed by glucose-6-phosphate 1-epimerase: Hneap_1856; glucose-6-phosphate isomerase: Hneap_0995.

Reaction sequence 3
1. L-Aspartate <=> 4-Phospho-L-aspartate. ATP + L-Aspartate <=> ADP + 4-Phospho-L-aspartate (R00480, EC 2.7.2.4). Catalysed by aspartate kinase: Hneap_0358.
2. 4-Phospho-L-aspartate <=> L-Aspartate 4-semialdehyde. L-Aspartate 4-semialdehyde + Orthophosphate + NADP+ <=> 4-Phospho-L-aspartate + NADPH + H+ (R02291, EC 1.2.1.11). Catalysed by aspartate-semialdehyde dehydrogenase: Hneap_1715.
3. L-Aspartate 4-semialdehyde <=> L-2,4-Diaminobutanoate. L-Glutamate + L-Aspartate 4-semialdehyde <=> 2-Oxoglutarate + L-2,4-Diaminobutanoate (R06977, EC 2.6.1.76). Catalysed by diaminobutyrate-2-oxoglutarate transaminase: Hneap_0195, Hneap_2200.
4. L-2,4-Diaminobutanoate <=> N(gamma)-Acetyldiaminobutyrate. L-2,4-Diaminobutanoate + Acetyl-CoA <=> N(gamma)-Acetyldiaminobutyrate + CoA (R06978, EC 2.3.1.178). Catalysed by L-2,4-diaminobutyric acid acetyltransferase: Hneap_0194.
5. N(gamma)-Acetyldiaminobutyrate <=> Ectoine. N(gamma)-Acetyldiaminobutyrate <=> H2O + Ectoine (R06979, EC 4.2.1.108). Catalysed by L-ectoine synthase: Hneap_0196.

Reaction sequence 4
1. Nitrate <=> Nitrite. Nitrite + Acceptor + H2O <=> Nitrate + Reduced acceptor (R00798, EC 1.7.99.-). Catalysed by assimilatory nitrate reductase catalytic subunit: Hneap_1112.
2. Nitrite <=> Ammonia. Ammonia + 3 NAD+ + 2 H2O <=> Nitrite + 3 NADH + 3 H+ (R00787, EC 1.7.1.4). Catalysed by nitrite reductase [NAD(P)H] small subunit: Hneap_1113; nitrite reductase [NAD(P)H] large subunit: Hneap_1114. Alternatively: Ammonia + 3 NADP+ + 2 H2O <=> Nitrite + 3 NADPH + 3 H+ (R00789, EC 1.7.1.4). Catalysed by nitrite reductase [NAD(P)H] small subunit: Hneap_1113; nitrite reductase [NAD(P)H] large subunit: Hneap_1114.

Reaction sequence 5 (genes listed for only part of it)
1. Acetyl-CoA <=> Pyruvate. Reaction R01196 or R10866. No gene is listed for this step.
2. Pyruvate <=> Phosphoenolpyruvate. ATP + Pyruvate + H2O <=> AMP + Phosphoenolpyruvate + Orthophosphate (R00199, EC 2.7.9.2). Catalysed by pyruvate, water dikinase: Hneap_1363.
3. Phosphoenolpyruvate <=> Oxaloacetate. Orthophosphate + Oxaloacetate <=> H2O + Phosphoenolpyruvate + CO2 (R00345, EC 4.1.1.31). Catalysed by phosphoenolpyruvate carboxylase: Hneap_0998.
4. Oxaloacetate <=> (S)-Malate. Reaction R00342. No gene is listed for this step.
5. (S)-Malate <=> Fumarate. (S)-Malate <=> Fumarate + H2O (R01082, EC 4.2.1.2). Catalysed by fumarate hydratase, class II: Hneap_1441.
6. Fumarate <=> Succinate. Quinone + Succinate <=> Hydroquinone + Fumarate (R02164, EC 1.3.5.1). Catalysed by succinate dehydrogenase flavoprotein subunit: Hneap_2362; succinate dehydrogenase iron-sulfur subunit: Hneap_2361; succinate dehydrogenase cytochrome b subunit: Hneap_2364; succinate dehydrogenase membrane anchor subunit: Hneap_2363.
7. Succinate <=> Succinyl-CoA. ATP + Succinate + CoA <=> ADP + Orthophosphate + Succinyl-CoA (R00405, EC 6.2.1.5). Catalysed by succinyl-CoA synthetase alpha subunit: Hneap_1989; succinyl-CoA synthetase beta subunit: Hneap_1988.
8. Succinyl-CoA <=> 2-Oxoglutarate. Reaction R01197. No gene is listed for this step.
9. 2-Oxoglutarate <=> Isocitrate. Isocitrate + NADP+ <=> 2-Oxoglutarate + CO2 + NADPH + H+ (R00267, EC 1.1.1.42). Catalysed by isocitrate dehydrogenase: Hneap_0618.
10. Isocitrate <=> cis-Aconitate. Isocitrate <=> cis-Aconitate + H2O (R01900, EC 4.2.1.3). Catalysed by aconitate hydratase 2 / 2-methylisocitrate dehydratase: Hneap_1064.
11. cis-Aconitate <=> Citrate. Citrate <=> cis-Aconitate + H2O (R01325, EC 4.2.1.3). Catalysed by aconitate hydratase 2 / 2-methylisocitrate dehydratase: Hneap_1064.
12. Citrate <=> (3S)-Citryl-CoA. Reaction R01322. No gene is listed for this step.
13. (3S)-Citryl-CoA <=> Oxaloacetate + Acetyl-CoA. Reaction R00354. No gene is listed for this step.

Further reactions
Acetyl-CoA <=> Malonyl-CoA. ATP + Acetyl-CoA + HCO3- <=> ADP + Orthophosphate + Malonyl-CoA (R00742, EC 6.4.1.2). Catalysed by acetyl-CoA carboxylase, biotin carboxylase subunit: Hneap_1371; acetyl-CoA carboxylase carboxyl transferase subunit alpha: Hneap_1135; acetyl-CoA carboxylase carboxyl transferase subunit beta: Hneap_1157; acetyl-CoA carboxylase biotin carboxyl carrier protein: Hneap_1370.
Propenoyl-CoA <=> Propanoyl-CoA. Propanoyl-CoA + NADP+ <=> Propenoyl-CoA + NADPH + H+ (R00919, EC 1.3.1.-). Catalysed by acrylyl-CoA reductase (NADPH): Hneap_1602.
2-Hydroxymuconate <=> gamma-Oxalocrotonate (R03966, EC 5.3.2.6). Catalysed by 4-oxalocrotonate tautomerase: Hneap_1991.
2-Hydroxy-5-methyl-cis,cis-muconate <=> 2-Oxo-5-methyl-cis-muconate (R05389, EC 5.3.2.6). Catalysed by 4-oxalocrotonate tautomerase: Hneap_1991.
Oxaloacetate + Acetyl-CoA <=> Citrate. Citrate + CoA <=> Acetyl-CoA + H2O + Oxaloacetate (R00351, EC 2.3.3.1). Catalysed by citrate synthase: Hneap_2141.
Isocitrate <=> Oxalosuccinate. Isocitrate + NADP+ <=> Oxalosuccinate + NADPH + H+ (R01899, EC 1.1.1.42). Catalysed by isocitrate dehydrogenase: Hneap_0618.
Oxalosuccinate <=> 2-Oxoglutarate. Oxalosuccinate <=> 2-Oxoglutarate + CO2 (R00268, EC 1.1.1.42). Catalysed by isocitrate dehydrogenase: Hneap_0618.
2-Oxoglutarate <=> L-Glutamate. L-Glutamate + NADP+ + H2O <=> 2-Oxoglutarate + Ammonia + NADPH + H+ (R00248, EC 1.4.1.13). Catalysed by glutamate synthase (NADPH) large chain: Hneap_2284; glutamate synthase (NADPH) small chain: Hneap_1933.
5-Oxopentanoate <=> Glutarate. 5-Oxopentanoate + NAD+ + H2O <=> Glutarate + NADH + H+ (R02401, EC 1.2.1.20). Catalysed by succinate-semialdehyde dehydrogenase / glutarate-semialdehyde dehydrogenase: Hneap_2202, Hneap_2373.
Glycine <=> L-Serine. 5,10-Methylenetetrahydrofolate + Glycine + H2O <=> Tetrahydrofolate + L-Serine (R00945, EC 2.1.2.1). Catalysed by glycine hydroxymethyltransferase: Hneap_1871.
D-Glycerate <=> 2-Phospho-D-glycerate. D-Glycerate + ATP <=> 2-Phospho-D-glycerate + ADP (R08572, EC 2.7.1.165). Catalysed by glycerate 2-kinase: Hneap_2233.
2-Phospho-D-glycerate <=> Phosphoenolpyruvate. 2-Phospho-D-glycerate <=> Phosphoenolpyruvate + H2O (R00658, EC 4.2.1.11). Catalysed by enolase 1/2/3: Hneap_0664, Hneap_0970.
trans-Cinnamate <=> cis-3-(3-Carboxyethenyl)-3,5-cyclohexadiene-1,2-diol. trans-Cinnamate + Oxygen + NADH + H+ <=> cis-3-(3-Carboxyethenyl)-3,5-cyclohexadiene-1,2-diol + NAD+ (R06783, EC 1.14.12.19). Catalysed by 3-phenylpropionate/trans-cinnamate dioxygenase ferredoxin component: Hneap_1197.
Acetate <=> Acetyl-CoA. ATP + Acetate + CoA <=> AMP + Diphosphate + Acetyl-CoA (R00235, EC 6.2.1.1). Catalysed by acetyl-CoA synthetase: Hneap_2041.
10-Formyltetrahydrofolate <=> 5,10-Methenyltetrahydrofolate. 5,10-Methenyltetrahydrofolate + H2O <=> 10-Formyltetrahydrofolate + H+ (R01655, EC 3.5.4.9). Catalysed by methylenetetrahydrofolate dehydrogenase (NADP+) / methenyltetrahydrofolate cyclohydrolase: Hneap_0646.
5,10-Methenyltetrahydrofolate <=> 5,10-Methylenetetrahydrofolate. 5,10-Methylenetetrahydrofolate + NADP+ <=> 5,10-Methenyltetrahydrofolate + NADPH (R01220, EC 1.5.1.5). Catalysed by methylenetetrahydrofolate dehydrogenase (NADP+) / methenyltetrahydrofolate cyclohydrolase: Hneap_0646.
5,10-Methylenetetrahydrofolate <=> 5-Methyltetrahydrofolate. 5-Methyltetrahydrofolate + NAD+ <=> 5,10-Methylenetetrahydrofolate + NADH + H+ (R07168, EC 1.5.1.54). Catalysed by methylenetetrahydrofolate reductase (NADH): Hneap_0415.
Ascorbate <=> L-Ascorbate 6-phosphate. Protein N(pi)-phospho-L-histidine + Ascorbate <=> Protein histidine + L-Ascorbate 6-phosphate (R07671, EC 2.7.1.194). Catalysed by ascorbate PTS system EIIA or EIIAB component: Hneap_0745.
3-Oxopropanoate <=> Acetyl-CoA. 3-Oxopropanoate + CoA + NAD+ <=> Acetyl-CoA + CO2 + NADH + H+ (R00705, EC 1.2.1.18, 1.2.1.27). Catalysed by malonate-semialdehyde dehydrogenase (acetylating) / methylmalonate-semialdehyde dehydrogenase: Hneap_2368.
3-Oxopropanoate <=> Acetyl-CoA. 3-Oxopropanoate + CoA + NADP+ <=> Acetyl-CoA + CO2 + NADPH + H+ (R00706, EC 1.2.1.18). Catalysed by malonate-semialdehyde dehydrogenase (acetylating) / methylmalonate-semialdehyde dehydrogenase: Hneap_2368.
D-Fructose 6-phosphate <=> D-Fructose 1,6-bisphosphate. ATP + D-Fructose 6-phosphate <=> ADP + D-Fructose 1,6-bisphosphate (R00756, EC 2.7.1.11). Catalysed by ATP-dependent phosphofructokinase / diphosphate-dependent phosphofructokinase: Hneap_1858.
(S)-Malate <=> Pyruvate + CO2. (S)-Malate + NADP+ <=> Pyruvate + CO2 + NADPH + H+ (R00216, EC 1.1.1.40). Catalysed by malate dehydrogenase (oxaloacetate-decarboxylating)(NADP+): Hneap_2058.
Sulfate <=> Adenylyl sulfate. ATP + Sulfate <=> Diphosphate + Adenylyl sulfate (R00529, EC 2.7.7.4). Catalysed by sulfate adenylyltransferase subunit 1: Hneap_1498; sulfate adenylyltransferase subunit 2: Hneap_1497.
Adenylyl sulfate <=> 3'-Phosphoadenylyl sulfate. ATP + Adenylyl sulfate <=> ADP + 3'-Phosphoadenylyl sulfate (R00509, EC 2.7.1.25). Catalysed by adenylylsulfate kinase: Hneap_1500.
Sulfite <=> Hydrogen sulfide. Hydrogen sulfide + 3 NADP+ + 3 H2O <=> Sulfite + 3 NADPH + 3 H+ (R00858, EC 1.8.1.2). Catalysed by sulfite reductase (NADPH) flavoprotein alpha-component: Hneap_0578.
Thiosulfate <=> Tetrathionate. 2 Thiosulfate + 2 Ferricytochrome c <=> Tetrathionate + 2 Ferrocytochrome c (R00029, EC 1.8.2.2). Catalysed by thiosulfate dehydrogenase: Hneap_1476.
Thiosulfate <=> Sulfate. Thiosulfate + 5 H2O + 8 Ferricytochrome c <=> 2 Sulfate + 8 Ferrocytochrome c + 10 H+ (R10151). Catalysed by L-cysteine S-thiosulfotransferase: Hneap_1908; L-cysteine S-thiosulfotransferase: Hneap_1907; S-sulfosulfanyl-L-cysteine sulfohydrolase: Hneap_1916; sulfane dehydrogenase subunit SoxC: Hneap_0587; sulfur-oxidizing protein SoxY: Hneap_2072; sulfur-oxidizing protein SoxZ: Hneap_2073; S-disulfanyl-L-cysteine oxidoreductase SoxD: Hneap_0586.
Hydrogen sulfide <=> Sulfur. Hydrogen sulfide + 2 Ferricytochrome c <=> Sulfur + 2 Ferrocytochrome c + 2 H+ (R09499, EC 1.8.2.3). Catalysed by sulfide dehydrogenase [flavocytochrome c] flavoprotein chain: Hneap_1845; cytochrome subunit of sulfide dehydrogenase: Hneap_1844.
(Z)-But-2-ene-1,2,3-tricarboxylate <=> (2S,3R)-3-Hydroxybutane-1,2,3-tricarboxylate. (2S,3R)-3-Hydroxybutane-1,2,3-tricarboxylate <=> (Z)-But-2-ene-1,2,3-tricarboxylate + H2O (R04425, EC 4.2.1.99). Catalysed by aconitate hydratase 2 / 2-methylisocitrate dehydratase: Hneap_1064.
Glycolate <=> Glyoxylate. Glycolate + Oxygen <=> Glyoxylate + Hydrogen peroxide (R00475, EC 1.1.3.15). Catalysed by glycolate dehydrogenase iron-sulfur subunit: Hneap_2045.
Glycolate <=> Glyoxylate. Glycolate + Acceptor <=> Glyoxylate + Reduced acceptor (R00476, EC 1.1.99.14). Catalysed by glycolate dehydrogenase iron-sulfur subunit: Hneap_2045.
Pyruvate <=> Phosphoenolpyruvate. ATP + Pyruvate <=> ADP + Phosphoenolpyruvate (R00200, EC 2.7.1.40). Catalysed by pyruvate kinase: Hneap_0406.
Pyruvate <=> Acetyl-CoA. Pyruvate + CoA + NAD+ <=> Acetyl-CoA + CO2 + NADH + H+ (R00209, EC 1.2.1.104). Catalysed by pyruvate dehydrogenase E1 component: Hneap_1552; dihydrolipoyl dehydrogenase: Hneap_1554; pyruvate dehydrogenase E2 component (dihydrolipoyllysine-residue acetyltransferase): Hneap_1553.
Succinate semialdehyde <=> Succinate. Succinate semialdehyde + NAD+ + H2O <=> Succinate + NADH + H+ (R00713, EC 1.2.1.16). Catalysed by succinate-semialdehyde dehydrogenase / glutarate-semialdehyde dehydrogenase: Hneap_2202, Hneap_2373.
Succinate semialdehyde <=> Succinate. Succinate semialdehyde + NADP+ + H2O <=> Succinate + NADPH + H+ (R00714, EC 1.2.1.16, 1.2.1.79). Catalysed by succinate-semialdehyde dehydrogenase / glutarate-semialdehyde dehydrogenase: Hneap_2202, Hneap_2373.
L-Glutamate <=> L-Glutamine. 2 L-Glutamate + NADP+ <=> L-Glutamine + 2-Oxoglutarate + NADPH + H+ (R00114, EC 1.4.1.13). Catalysed by glutamate synthase (NADPH) large chain: Hneap_2284; glutamate synthase (NADPH) small chain: Hneap_1933.
2-Oxoglutarate <=> Succinyl-CoA. 2-Oxoglutarate + CoA + NAD+ <=> Succinyl-CoA + CO2 + NADH + H+ (R08549, EC 1.2.1.105). Catalysed by dihydrolipoyl dehydrogenase: Hneap_1554.
4-Aminobutanoate <=> Succinate semialdehyde. 4-Aminobutanoate + 2-Oxoglutarate <=> Succinate semialdehyde + L-Glutamate (R01648, EC 2.6.1.19). Catalysed by 4-aminobutyrate aminotransferase: Hneap_2371.
L-Glutamate <=> L-Glutamyl-tRNA(Glu). tRNA(Glu) + L-Glutamate + ATP <=> L-Glutamyl-tRNA(Glu) + Diphosphate + AMP (R05578, EC 6.1.1.17). Catalysed by glutamyl-tRNA synthetase: Hneap_0683.
L-Glutamyl-tRNA(Glu) <=> (S)-4-Amino-5-oxopentanoate. L-Glutamyl-tRNA(Glu) + NADPH + H+ <=> (S)-4-Amino-5-oxopentanoate + tRNA(Glu) + NADP+ (R04109, EC 1.2.1.70). Catalysed by glutamyl-tRNA reductase: Hneap_1043.
(S)-4-Amino-5-oxopentanoate <=> 5-Aminolevulinate. 5-Aminolevulinate <=> (S)-4-Amino-5-oxopentanoate (R02272, EC 5.4.3.8). Catalysed by glutamate-1-semialdehyde 2,1-aminomutase: Hneap_1239, Hneap_2385.
5-Aminolevulinate <=> Porphobilinogen. 2 5-Aminolevulinate <=> Porphobilinogen + 2 H2O (R00036, EC 4.2.1.24). Catalysed by porphobilinogen synthase: Hneap_1172.
Porphobilinogen <=> Hydroxymethylbilane. 4 Porphobilinogen + H2O <=> Hydroxymethylbilane + 4 Ammonia (R00084, EC 2.5.1.61). Catalysed by hydroxymethylbilane synthase: Hneap_2161.
Hydroxymethylbilane <=> Uroporphyrinogen III. Hydroxymethylbilane <=> Uroporphyrinogen III + H2O (R03165, EC 4.2.1.75). Catalysed by uroporphyrinogen-III synthase: Hneap_1109, Hneap_2162.
Uroporphyrinogen III <=> Precorrin 2. 2 S-Adenosyl-L-methionine + Uroporphyrinogen III <=> 2 S-Adenosyl-L-homocysteine + Precorrin 2 (R03194, EC 2.1.1.107). Catalysed by uroporphyrin-III C-methyltransferase / precorrin-2 dehydrogenase / sirohydrochlorin ferrochelatase: Hneap_1111; uroporphyrin-III C-methyltransferase: Hneap_2163.
Precorrin 2 <=> Sirohydrochlorin. Precorrin 2 + NAD+ <=> Sirohydrochlorin + NADH + H+ (R03947, EC 1.3.1.76). Catalysed by uroporphyrin-III C-methyltransferase / precorrin-2 dehydrogenase / sirohydrochlorin ferrochelatase: Hneap_1111.
3-Phospho-D-glycerate <=> 3-Phosphonooxypyruvate. 3-Phospho-D-glycerate + NAD+ <=> 3-Phosphonooxypyruvate + NADH + H+ (R01513, EC 1.1.1.95). Catalysed by D-3-phosphoglycerate dehydrogenase / 2-oxoglutarate reductase: Hneap_1337.
D-Fructose 6-phosphate <=> D-Fructose 1,6-bisphosphate. Diphosphate + D-Fructose 6-phosphate <=> Orthophosphate + D-Fructose 1,6-bisphosphate (R00764, EC 2.7.1.90). Catalysed by ATP-dependent phosphofructokinase / diphosphate-dependent phosphofructokinase: Hneap_1858.
D-Ribose 5-phosphate <=> 5-Phospho-alpha-D-ribose 1-diphosphate. ATP + D-Ribose 5-phosphate <=> AMP + 5-Phospho-alpha-D-ribose 1-diphosphate (R01049, EC 2.7.6.1). Catalysed by ribose-phosphate pyrophosphokinase: Hneap_1168.
D-Lysine <=> 6-Amino-2-oxohexanoate. D-Lysine + 2-Oxo acid <=> 6-Amino-2-oxohexanoate + D-Amino acid (R02851, EC 2.6.1.21). Catalysed by D-alanine transaminase: Hneap_1266.
L-Serine <=> O-Acetyl-L-serine. L-Serine + Acetyl-CoA <=> O-Acetyl-L-serine + CoA (R00586, EC 2.3.1.30). Catalysed by serine O-acetyltransferase: Hneap_2188.
L-Serine <=> 5,10-Methylenetetrahydromethanopterin. L-Serine + 5,6,7,8-Tetrahydromethanopterin <=> 5,10-Methylenetetrahydromethanopterin + Glycine + H2O (R09099, EC 2.1.2.1). Catalysed by glycine hydroxymethyltransferase: Hneap_1871.
2-Phospho-D-glycerate <=> 3-Phospho-D-glycerate (R01518, EC 5.4.2.12). Catalysed by 2,3-bisphosphoglycerate-independent phosphoglycerate mutase: Hneap_0120.
alpha-D-Glucose 6-phosphate <=> beta-D-Fructose 6-phosphate (R02740, EC 5.3.1.9). Catalysed by glucose-6-phosphate isomerase: Hneap_0995.
L-Aspartate 4-semialdehyde <=> (2S,4S)-4-Hydroxy-2,3,4,5-tetrahydrodipicolinate. L-Aspartate 4-semialdehyde + Pyruvate <=> (2S,4S)-4-Hydroxy-2,3,4,5-tetrahydrodipicolinate + H2O (R10147, EC 4.3.3.7). Catalysed by 4-hydroxy-tetrahydrodipicolinate synthase: Hneap_0678.
Xanthine <=> Urate. Xanthine + NAD+ + H2O <=> Urate + NADH + H+ (R02103, EC 1.17.1.4). Catalysed by xanthine dehydrogenase small subunit: Hneap_0860; xanthine dehydrogenase large subunit: Hneap_0859.
5-Hydroxyisourate <=> 5-Hydroxy-2-oxo-4-ureido-2,5-dihydro-1H-imidazole-5-carboxylate. 5-Hydroxyisourate + H2O <=> 5-Hydroxy-2-oxo-4-ureido-2,5-dihydro-1H-imidazole-5-carboxylate (R06601, EC 3.5.2.17). Catalysed by 5-hydroxyisourate hydrolase: Hneap_0861.
(S)-Allantoin <=> Allantoate. (S)-Allantoin + H2O <=> Allantoate (R02425, EC 3.5.2.5). Catalysed by allantoinase: Hneap_0836.
Ammonia <=> L-Glutamine. ATP + L-Glutamate + Ammonia <=> ADP + Orthophosphate + L-Glutamine (R00253, EC 6.3.1.2). Catalysed by glutamine synthetase: Hneap_0209, Hneap_0794, Hneap_2370, Hneap_2380.
Allantoate <=> (S)-Ureidoglycine. Allantoate + H2O <=> (S)-Ureidoglycine + Ammonia + CO2 (R02423, EC 3.5.3.9). Catalysed by allantoate deiminase: Hneap_0866.
Acrylic acid <=> Acrylamide. Acrylic acid + Ammonia <=> Acrylamide + H2O (R05551, EC 3.5.1.4). Catalysed by amidase: Hneap_0862, Hneap_1592.
3'-Phosphoadenylyl sulfate <=> Adenylyl sulfate. 3'-Phosphoadenylyl sulfate + H2O <=> Adenylyl sulfate + Orthophosphate (R00508, EC 3.1.3.7). Catalysed by 3'(2'), 5'-bisphosphate nucleotidase: Hneap_0525, Hneap_1501.
O-Succinyl-L-homoserine + Hydrogen sulfide <=> L-Homocysteine + Succinate (R01288, EC 2.5.1.-). Catalysed by O-succinylhomoserine sulfhydrylase: Hneap_1511.
Hydrogen sulfide <=> Polysulfide. n Hydrogen sulfide + n Quinone <=> Polysulfide + n Hydroquinone (R10152, EC 1.8.5.4). Catalysed by sulfide:quinone oxidoreductase: Hneap_0298, Hneap_0596, Hneap_1221.
Sulfur <=> Hydrogen sulfide + Sulfite. 4 Sulfur + 4 H2O + Oxygen <=> 2 Hydrogen sulfide + 2 Sulfite (R07365, EC 1.13.11.55). Catalysed by sulfur oxygenase/reductase: Hneap_1222.
Thiosulfate <=> Sulfite. Thiosulfate + Cyanide ion <=> Sulfite + Thiocyanate (R01931, EC 2.8.1.1). Catalysed by thiosulfate/3-mercaptopyruvate sulfurtransferase: Hneap_0198, Hneap_0560, Hneap_1565, Hneap_2209.
D-Glucose 1-phosphate <=> UDP-glucose. UTP + D-Glucose 1-phosphate <=> Diphosphate + UDP-glucose (R00289, EC 2.7.7.9). Catalysed by UTP--glucose-1-phosphate uridylyltransferase: Hneap_0735.
UDP-glucose <=> UDP-glucuronate. UDP-glucose + H2O + 2 NAD+ <=> UDP-glucuronate + 2 NADH + 2 H+ (R00286, EC 1.1.1.22). Catalysed by UDPglucose 6-dehydrogenase: Hneap_1236.
(R)-Lactate <=> Pyruvate. (R)-Lactate + NAD+ <=> Pyruvate + NADH + H+ (R00704, EC 1.1.1.28). Catalysed by D-lactate dehydrogenase: Hneap_0071, Hneap_2252.
Ethanol <=> Acetaldehyde. Ethanol + NADP+ <=> Acetaldehyde + NADPH + H+ (R00746, EC 1.1.1.2). Catalysed by alcohol/geraniol dehydrogenase (NADP+): Hneap_1375.
D-Fructose <=> D-Fructose 1-phosphate. ATP + D-Fructose <=> ADP + D-Fructose 1-phosphate (R00866, EC 2.7.1.3). Catalysed by ketohexokinase: Hneap_0029.
D-Fructose 1-phosphate <=> Glycerone phosphate. D-Fructose 1-phosphate <=> Glycerone phosphate + D-Glyceraldehyde (R02568, EC 4.1.2.13). Catalysed by fructose-bisphosphate aldolase, class II: Hneap_0405.
beta-D-Glucose <=> beta-D-Glucose 6-phosphate. ATP + beta-D-Glucose <=> ADP + beta-D-Glucose 6-phosphate (R01600, EC 2.7.1.2). Catalysed by glucokinase: Hneap_1241.
alpha-D-Glucose <=> alpha-D-Glucose 6-phosphate. ATP + alpha-D-Glucose <=> ADP + alpha-D-Glucose 6-phosphate (R01786, EC 2.7.1.2). Catalysed by glucokinase: Hneap_1241.
D-Glucose 1-phosphate <=> alpha-D-Glucose 6-phosphate (R00959, EC 5.4.2.2). Catalysed by phosphoglucomutase: Hneap_1298; phosphomannomutase / phosphoglucomutase: Hneap_0489.
Pyridoxamine <=> Pyridoxal. Pyridoxamine + H2O + Oxygen <=> Pyridoxal + Ammonia + Hydrogen peroxide (R01710, EC 1.4.3.5). Catalysed by pyridoxamine 5'-phosphate oxidase: Hneap_2153.
Pyridoxine <=> Pyridoxal. Pyridoxine + Oxygen <=> Pyridoxal + Hydrogen peroxide (R01711, EC 1.4.3.5). Catalysed by pyridoxamine 5'-phosphate oxidase: Hneap_2153.
L-Homoserine <=> O-Phospho-L-homoserine. ATP + L-Homoserine <=> ADP + O-Phospho-L-homoserine (R01771, EC 2.7.1.39). Catalysed by homoserine kinase type II: Hneap_1690.
O-Phospho-L-homoserine <=> L-Threonine. O-Phospho-L-homoserine + H2O <=> L-Threonine + Orthophosphate (R01466, EC 4.2.3.1). Catalysed by threonine synthase: Hneap_1395.
L-Homoserine <=> L-Aspartate 4-semialdehyde. L-Homoserine + NAD+ <=> L-Aspartate 4-semialdehyde + NADH + H+ (R01773, EC 1.1.1.3). Catalysed by homoserine dehydrogenase: Hneap_1393.
L-Homoserine <=> L-Aspartate 4-semialdehyde. L-Homoserine + NADP+ <=> L-Aspartate 4-semialdehyde + NADPH + H+ (R01775, EC 1.1.1.3). Catalysed by homoserine dehydrogenase: Hneap_1393.
L-Homoserine <=> O-Succinyl-L-homoserine. Succinyl-CoA + L-Homoserine <=> CoA + O-Succinyl-L-homoserine (R01777, EC 2.3.1.46). Catalysed by homoserine O-acetyltransferase/O-succinyltransferase: Hneap_1589, Hneap_1837.
N-Succinyl-LL-2,6-diaminoheptanedioate <=> LL-2,6-Diaminoheptanedioate. N-Succinyl-LL-2,6-diaminoheptanedioate + H2O <=> Succinate + LL-2,6-Diaminoheptanedioate (R02734, EC 3.5.1.18). Catalysed by succinyl-diaminopimelate desuccinylase: Hneap_2246.
LL-2,6-Diaminoheptanedioate <=> meso-2,6-Diaminoheptanedioate (R02735, EC 5.1.1.7). Catalysed by diaminopimelate epimerase: Hneap_0380.
meso-2,6-Diaminoheptanedioate <=> L-Lysine. meso-2,6-Diaminoheptanedioate <=> L-Lysine + CO2 (R00451, EC 4.1.1.20). Catalysed by diaminopimelate decarboxylase: Hneap_1835, Hneap_2176.
2-Carboxy-2,5-dihydro-5-oxofuran-2-acetate <=> 2-Oxo-2,3-dihydrofuran-5-acetate. 2-Carboxy-2,5-dihydro-5-oxofuran-2-acetate <=> 2-Oxo-2,3-dihydrofuran-5-acetate + CO2 (R03470, EC 4.1.1.44). Catalysed by 4-carboxymuconolactone decarboxylase: Hneap_1703.
Geraniol <=> Geranial. Geraniol + NADP+ <=> Geranial + NADPH + H+ (R03581, EC 1.1.1.183). Catalysed by alcohol/geraniol dehydrogenase (NADP+): Hneap_1375.
O-Phospho-L-serine <=> 3-Phosphonooxypyruvate. O-Phospho-L-serine + 2-Oxoglutarate <=> 3-Phosphonooxypyruvate + L-Glutamate (R04173, EC 2.6.1.52). Catalysed by phosphoserine aminotransferase: Hneap_1338, Hneap_1946.
2,3,4,5-Tetrahydrodipicolinate <=> (2S,4S)-4-Hydroxy-2,3,4,5-tetrahydrodipicolinate. 2,3,4,5-Tetrahydrodipicolinate + NAD+ + H2O <=> (2S,4S)-4-Hydroxy-2,3,4,5-tetrahydrodipicolinate + NADH + H+ (R04198, EC 1.17.1.8). Catalysed by 4-hydroxy-tetrahydrodipicolinate reductase: Hneap_1564.
2,3,4,5-Tetrahydrodipicolinate <=> (2S,4S)-4-Hydroxy-2,3,4,5-tetrahydrodipicolinate. 2,3,4,5-Tetrahydrodipicolinate + NADP+ + H2O <=> (2S,4S)-4-Hydroxy-2,3,4,5-tetrahydrodipicolinate + NADPH + H+ (R04199, EC 1.17.1.8). Catalysed by 4-hydroxy-tetrahydrodipicolinate reductase: Hneap_1564.
2,3,4,5-Tetrahydrodipicolinate <=> N-Succinyl-2-L-amino-6-oxoheptanedioate. Succinyl-CoA + 2,3,4,5-Tetrahydrodipicolinate + H2O <=> CoA + N-Succinyl-2-L-amino-6-oxoheptanedioate (R04365, EC 2.3.1.117). Catalysed by 2,3,4,5-tetrahydropyridine-2,6-dicarboxylate N-succinyltransferase: Hneap_0250.
N-Succinyl-LL-2,6-diaminoheptanedioate <=> N-Succinyl-2-L-amino-6-oxoheptanedioate. N-Succinyl-LL-2,6-diaminoheptanedioate + 2-Oxoglutarate <=> N-Succinyl-2-L-amino-6-oxoheptanedioate + L-Glutamate (R04475, EC 2.6.1.17). Catalysed by acetylornithine/N-succinyldiaminopimelate aminotransferase: Hneap_1346; N-succinyldiaminopimelate aminotransferase: Hneap_0252.
Phenylpropanoate <=> cis-3-(Carboxy-ethyl)-3,5-cyclo-hexadiene-1,2-diol. Phenylpropanoate + Oxygen + NADH + H+ <=> cis-3-(Carboxy-ethyl)-3,5-cyclo-hexadiene-1,2-diol + NAD+ (R06782, EC 1.14.12.19). Catalysed by 3-phenylpropionate/trans-cinnamate dioxygenase ferredoxin component: Hneap_1197.
1-Carboxybiuret <=> Urea-1,3-dicarboxylate. 1-Carboxybiuret + H2O <=> Urea-1,3-dicarboxylate + Ammonia (R12333, EC 3.5.1.131). Catalysed by 1-carboxybiuret hydrolase: Hneap_0846.
Urea-1-carboxylate <=> CO2. Urea-1-carboxylate + H2O <=> 2 CO2 + 2 Ammonia (R00005, EC 3.5.1.54). Catalysed by allophanate hydrolase: Hneap_1106.
Biuret <=> Urea-1-carboxylate. Biuret + H2O <=> Urea-1-carboxylate + Ammonia (R05563, EC 3.5.1.84). Catalysed by biuret amidohydrolase: Hneap_0848, Hneap_0850.
2-Phenylacetamide <=> Phenylacetic acid. 2-Phenylacetamide + H2O <=> Phenylacetic acid + Ammonia (R02540, EC 3.5.1.4). Catalysed by amidase: Hneap_0862, Hneap_1592.
Benzamide <=> Benzoate. Benzamide + H2O <=> Benzoate + Ammonia (R05590, EC 3.5.1.4). Catalysed by amidase: Hneap_0862, Hneap_1592.
Trinitrotoluene <=> 4-Hydroxylamino-2,6-dinitrotoluene. Trinitrotoluene + 2 NADPH + 2 H+ <=> 4-Hydroxylamino-2,6-dinitrotoluene + 2 NADP+ + H2O (R08014, EC 1.-.-.-). Catalysed by N-ethylmaleimide reductase: Hneap_1721.
Trinitrotoluene <=> 4-Hydroxylamino-2,6-dinitrotoluene. Trinitrotoluene + 2 NADH + 2 H+ <=> 4-Hydroxylamino-2,6-dinitrotoluene + 2 NAD+ + H2O (R08017, EC 1.-.-.-). Catalysed by N-ethylmaleimide reductase: Hneap_1721.
Trinitrotoluene <=> 2-Hydroxylamino-4,6-dinitrotoluene. Trinitrotoluene + 2 NADH + 2 H+ <=> 2-Hydroxylamino-4,6-dinitrotoluene + 2 NAD+ + H2O (R08042, EC 1.-.-.-). Catalysed by N-ethylmaleimide reductase: Hneap_1721.
Nerol <=> cis-Citral. Nerol + NADP+ <=> cis-Citral + NADPH + H+ (R08083, EC 1.1.1.183). Catalysed by alcohol/geraniol dehydrogenase (NADP+): Hneap_1375.
Oxamate <=> Ammonia + Oxalate. Oxamate + H2O <=> Oxalate + Ammonia (R11617, EC 3.5.1.126). Catalysed by oxamate amidohydrolase: Hneap_0829.
Guanidine <=> Carboxyguanidine. ATP + Guanidine + HCO3- <=> ADP + Orthophosphate + Carboxyguanidine (R13626, EC 6.3.4.26). Catalysed by urea/guanidine carboxylase: Hneap_0798, Hneap_1105.

Name of this pathway: Microbial metabolism in diverse environments - Halothiobacillus neapolitanus
KEGG pathway hna01120
Class: Pathway map

Modules complete in this genome
Ectoine biosynthesis, aspartate => ectoine (M00033)
Pentose phosphate pathway (Pentose phosphate cycle) (M00004)
Pentose phosphate pathway, oxidative phase, glucose-6P => ribulose-5P (M00006)
Pentose phosphate pathway, non-oxidative phase, fructose-6P => ribose-5P (M00007)
Assimilatory nitrate reduction, nitrate => ammonia (M00531)
Sulfur oxidation, SOX system, thiosulfate => sulfate (M00595)
Reductive pentose phosphate cycle (Calvin cycle) (M00165)
Sulfide oxidation, sulfide => sulfur (M00985)

Related pathways
Glycolysis / Gluconeogenesis; Citrate cycle (TCA cycle); Pentose phosphate pathway; Fructose and mannose metabolism; Ascorbate and aldarate metabolism; Purine metabolism; Glycine, serine and threonine metabolism; Lysine biosynthesis; Lysine degradation; Tyrosine metabolism; Phenylalanine metabolism; Benzoate degradation; Inositol phosphate metabolism; Pyruvate metabolism; Glyoxylate and dicarboxylate metabolism; Nitrotoluene degradation; Styrene degradation; Methane metabolism; Carbon fixation by Calvin cycle; Other carbon fixation pathways; Vitamin B6 metabolism; Nicotinate and nicotinamide metabolism; Atrazine degradation; Pinene, camphor and geraniol degradation; Nitrogen metabolism; Sulfur metabolism
